One subsystem of 778 (emmaatlls/git_repository_emma), a genome-scale metabolic model of an organism or community that the file does not name: 15 reactions and 13 genes.
The model file names no subsystems; reactions are grouped by the subsystem or pathway that their identifiers have in BiGG, VMH, KEGG or MetaCyc, so a group may be only a fragment of its pathway.

reaction | equation | compartment | EC | gene rule | PMID
Arginase | L-Arginine + H2O -> L Ornithine + Urea | cytosol | 3.5.3.1 | CMBLPF_03849 | -
Ornithine carbamoyltransferase | Carbamoyl phosphate + L Ornithine <-> L-Citrulline + H+ + Phosphate | cytosol | 2.1.3.3 | CMBLPF_00530 | -
Ornithine transaminase | 2-Oxoglutarate + L Ornithine -> L-Glutamate 5-semialdehyde + L-Glutamate | cytosol | 2.6.1.13 | CMBLPF_03850 | -
Histidinol phosphate transaminase | L-Glutamate + 3-(Imidazol-4-yl)-2-oxopropyl phosphate <-> 2-Oxoglutarate + L-Histidinol phosphate | cytosol | 2.6.1.9 | CMBLPF_03394 or CMBLPF_04269 | -
D alanyl aminopeptidase | D-Alanyl-D-alanine + H2O -> 2 D-Alanine | extracellular space | 3.4.13.22 | CMBLPF_04442 | -
Formimidoylglutamase | N-Formimidoyl-L-glutamate + H2O -> Formamide + L-Glutamate | cytosol | 3.5.3.8 | CMBLPF_03738 | -
3 hydroxyisobutyrate dehydrogenase | 3-Hydroxy-2-methylpropanoate + NAD+ -> 2-Methyl-3-oxopropanoate + H+ + NADH | cytosol | - | CMBLPF_02394 or CMBLPF_05468 | -
Imidazoleglycerol phosphate dehydratase | D-erythro-1-(Imidazol-4-yl)glycerol 3-phosphate -> H2O + 3-(Imidazol-4-yl)-2-oxopropyl phosphate | cytosol | 4.2.1.19 | CMBLPF_04271 | -
L methionine S oxide reductase  trdrd | L Methionine S oxide + Reduced thioredoxin -> H2O + L-Methionine + Oxidized thioredoxin | cytosol | 1.8.4.13, 1.8.4.14 | CMBLPF_03549 | -
L methionine R oxide  H2O2 | Hydrogen peroxide + L-Methionine -> H2O + L methionine R oxide | cytosol | - | CMBLPF_06378 | -
L methionine R oxide reductase  trdrd | L methionine R oxide + Reduced thioredoxin -> H2O + L-Methionine + Oxidized thioredoxin | cytosol | - | CMBLPF_06378 | -
Phosphoribosyl AMP cyclohydrolase | H2O + 1-(5-Phosphoribosyl)-AMP -> 1-(5-Phosphoribosyl)-5-[(5-phosphoribosylamino)methylideneamino]imidazole-4-carboxamide | cytosol | 3.5.4.19 | CMBLPF_04266 | -
5 deoxyribos 5 ylhomocysteinase | H2O + S-Ribosyl-L-homocysteine -> L-Homocysteine + D-Ribose | cytosol | 4.4.1.21 | - | -
Sulfinoalanine decarboxylase | L-Cysteate + H+ -> CO2 + Taurine | cytosol | 4.1.1.15, 4.1.1.29 | - | -
2 keto 4 methylthiobutyrate transamination | 2-keto-4-methylthiobutyrate + L-Aspartate -> L-Methionine + Oxaloacetate | cytosol | - | - | -

Subsystem: Amino acids and related molecules